iSynCJ816 (knicos/GEM): Sulfolipid Biosynthesis
Organism: Synechocystis sp. PCC 6803
10 reactions and 2 genes.

reaction | equation | compartment | EC | gene rule | PMID
UDP-6-sulfo-6-deoxyglucose sulfohydrolase | H+ + Sulfite + UDP-glucose -> H2O + UDP-6-sulfoquinovose | cytosol | 3.13.1.1 | slr1020 | -
sulfoquinovosyltransferase  (n-C16 0) | H2O + UDP-6-sulfoquinovose + 1,2-Diacyl-sn-glycerol (dihexadecanoyl, n-C16_0) -> H+ + UDP + Sulfoquinovosyldiacylglycerol (n-C16_0) | cytosol | 2.4.1.- | slr0384 | -
sulfoquinovosyltransferase  (n-C16 1) | H2O + UDP-6-sulfoquinovose + 1,2-Diacyl-sn-glycerol (dihexadec-9-enoyl, n-C16_1) -> H+ + UDP + Sulfoquinovosyldiacylglycerol (n-C16_1) | cytosol | 2.4.1.- | slr0384 | -
sulfoquinovosyltransferase  (n-C18 0) | H2O + UDP-6-sulfoquinovose + 1,2-Diacyl-sn-glycerol (dioctadecanoyl, n-C18_0) -> H+ + UDP + Sulfoquinovosyldiacylglycerol (n-C18_0) | cytosol | 2.4.1.- | slr0384 | -
sulfoquinovosyltransferase  (n-C18 1) | H2O + UDP-6-sulfoquinovose + 1,2-Diacyl-sn-glycerol (dioctadec-11-enoyl, n-C18_1) -> H+ + UDP + Sulfoquinovosyldiacylglycerol (n-C18_1) | cytosol | 2.4.1.- | slr0384 | -
sulfoquinovosyltransferase  (n-C18 1) | H2O + UDP-6-sulfoquinovose + 1,2-Diacyl-sn-glycerol (dioctadec-9-enoyl, n-C18_1) -> H+ + UDP + Sulfoquinovosyldiacylglycerol (n-C18_1) | cytosol | 2.4.1.- | slr0384 | -
sulfoquinovosyltransferase  (n-C18 2) | H2O + UDP-6-sulfoquinovose + 1,2-Diacyl-sn-glycerol (dioctadec-9-12-dienoyl, n-C18_2) -> H+ + UDP + Sulfoquinovosyldiacylglycerol (n-C18_2) | cytosol | 2.4.1.- | slr0384 | -
sulfoquinovosyltransferase  (n-C18 3) | H2O + UDP-6-sulfoquinovose + 1,2-Diacyl-sn-glycerol (dioctadec-6-9-12-trienoyl, n-C18_3) -> H+ + UDP + Sulfoquinovosyldiacylglycerol (n-C18_3) | cytosol | 2.4.1.- | slr0384 | -
sulfoquinovosyltransferase  (n-C18 3) | H2O + UDP-6-sulfoquinovose + 1,2-Diacyl-sn-glycerol (dioctadec-9-12-15-trienoyl, n-C18_3) -> H+ + UDP + Sulfoquinovosyldiacylglycerol (n-C18_3) | cytosol | 2.4.1.- | slr0384 | -
sulfoquinovosyltransferase  (n-C18 4) | H2O + UDP-6-sulfoquinovose + 1,2-Diacyl-sn-glycerol (dioctadec-6-9-12-15-tetraenoyl, n-C18_4) -> H+ + UDP + Sulfoquinovosyldiacylglycerol (n-C18_4) | cytosol | 2.4.1.- | slr0384 | -

Genes: slr1020, slr0384